A KEGG organism pathway
Organism: Thermoflexus hugenholtzii (Prokaryotes > Bacteria > Chloroflexota > Thermoflexus)
Derived from the reference map by orthology, which does not show that the pathway is active here.
Only part of this genome's gene assignments is listed here. (part 1 of 4)

[Reaction sequence 1]
(1) Pyruvate <=> (S)-2-Acetolactate. (S)-2-Acetolactate + CO2 <=> 2 Pyruvate (R00226, EC 2.2.1.6). Catalysed by acetolactate synthase I/III small subunit: ilvN (KNN16_14290).
(2) (S)-2-Acetolactate <=> 3-Hydroxy-3-methyl-2-oxobutanoic acid (R05071, EC 1.1.1.86). Catalysed by ketol-acid reductoisomerase: ilvC (KNN16_14285).
(3) 3-Hydroxy-3-methyl-2-oxobutanoic acid => (R)-2,3-Dihydroxy-3-methylbutanoate. (R)-2,3-Dihydroxy-3-methylbutanoate + NADP+ <=> 3-Hydroxy-3-methyl-2-oxobutanoic acid + NADPH + H+ (R04440, EC 1.1.1.86). Catalysed by ketol-acid reductoisomerase: ilvC.
* Alternative to steps 2-3: (S)-2-Acetolactate => (R)-2,3-Dihydroxy-3-methylbutanoate. (R)-2,3-Dihydroxy-3-methylbutanoate + NADP+ <=> (S)-2-Acetolactate + NADPH + H+ (R04439, EC 1.1.1.86). Catalysed by ketol-acid reductoisomerase: ilvC.
(4) (R)-2,3-Dihydroxy-3-methylbutanoate <=> 3-Methyl-2-oxobutanoic acid. (R)-2,3-Dihydroxy-3-methylbutanoate <=> 3-Methyl-2-oxobutanoic acid + H2O (R04441, EC 4.2.1.9). Catalysed by dihydroxy-acid dehydratase: ilvD (KNN16_14250).
(5) 3-Methyl-2-oxobutanoic acid <=> L-Valine. L-Valine + 2-Oxoglutarate <=> 3-Methyl-2-oxobutanoic acid + L-Glutamate (R01214, EC 2.6.1.42). Catalysed by branched-chain amino acid aminotransferase: KNN16_01145, KNN16_10060.
(6) New starting compound: 2-Oxobutanoate <=> (S)-2-Aceto-2-hydroxybutanoate. Pyruvate + 2-Oxobutanoate <=> (S)-2-Aceto-2-hydroxybutanoate + CO2 (R08648, EC 2.2.1.6). Catalysed by acetolactate synthase I/III small subunit: ilvN.
(7) (S)-2-Aceto-2-hydroxybutanoate <=> (R)-3-Hydroxy-3-methyl-2-oxopentanoate (R05069, EC 1.1.1.86). Catalysed by ketol-acid reductoisomerase: ilvC.
(8) (R)-3-Hydroxy-3-methyl-2-oxopentanoate => (R)-2,3-Dihydroxy-3-methylpentanoate. (R)-2,3-Dihydroxy-3-methylpentanoate + NADP+ <=> (R)-3-Hydroxy-3-methyl-2-oxopentanoate + NADPH + H+ (R05068, EC 1.1.1.86). Catalysed by ketol-acid reductoisomerase: ilvC.
(9) (R)-2,3-Dihydroxy-3-methylpentanoate <=> (S)-3-Methyl-2-oxopentanoic acid. (R)-2,3-Dihydroxy-3-methylpentanoate <=> (S)-3-Methyl-2-oxopentanoic acid + H2O (R05070, EC 4.2.1.9). Catalysed by dihydroxy-acid dehydratase: ilvD.
(10) (S)-3-Methyl-2-oxopentanoic acid <=> L-Isoleucine. L-Isoleucine + 2-Oxoglutarate <=> (S)-3-Methyl-2-oxopentanoic acid + L-Glutamate (R02199, EC 2.6.1.42). Catalysed by branched-chain amino acid aminotransferase: KNN16_01145, KNN16_10060.

[Reaction sequence 2 (genes listed for only part of it)]
(1) alpha-D-Glucose <=> alpha-D-Glucose 6-phosphate. ATP + alpha-D-Glucose <=> ADP + alpha-D-Glucose 6-phosphate (R01786, EC 2.7.1.2). Catalysed by glucokinase: KNN16_01865.
(2) alpha-D-Glucose 6-phosphate <=> D-Fructose 6-phosphate (R13199, EC 5.3.1.9). Catalysed by glucose/mannose-6-phosphate isomerase: KNN16_02295.
(3) D-Fructose 6-phosphate <=> D-Fructose 1,6-bisphosphate. ATP + D-Fructose 6-phosphate <=> ADP + D-Fructose 1,6-bisphosphate (R00756, EC 2.7.1.11). Catalysed by 6-phosphofructokinase 1: pfkA (KNN16_08610).
(4) D-Fructose 1,6-bisphosphate <=> Glycerone phosphate + D-Glyceraldehyde 3-phosphate. Reaction R01068.
(5) Glycerone phosphate <=> D-Glyceraldehyde 3-phosphate. D-Glyceraldehyde 3-phosphate <=> Glycerone phosphate (R01015, EC 5.3.1.1). Catalysed by triosephosphate isomerase (TIM): tpiA (KNN16_09065).
(6) D-Glyceraldehyde 3-phosphate <=> 3-Phospho-D-glyceroyl phosphate. D-Glyceraldehyde 3-phosphate + Orthophosphate + NAD+ <=> 3-Phospho-D-glyceroyl phosphate + NADH + H+ (R01061, EC 1.2.1.12). Catalysed by glyceraldehyde 3-phosphate dehydrogenase (phosphorylating): gap (KNN16_08565).
(7) 3-Phospho-D-glyceroyl phosphate <=> 3-Phospho-D-glycerate. Reaction R01512.
(8) 3-Phospho-D-glycerate <=> 2-Phospho-D-glycerate. Reaction R01518.
(9) 2-Phospho-D-glycerate <=> Phosphoenolpyruvate. 2-Phospho-D-glycerate <=> Phosphoenolpyruvate + H2O (R00658, EC 4.2.1.11). Catalysed by enolase 1/2/3: eno (KNN16_01110).
(10) Phosphoenolpyruvate <=> Pyruvate. ATP + Pyruvate <=> ADP + Phosphoenolpyruvate (R00200, EC 2.7.1.40). Catalysed by pyruvate kinase: pyk (KNN16_09880).

[Reaction sequence 3 (genes listed for only part of it)]
(1) Phosphoenolpyruvate + D-Erythrose 4-phosphate <=> 2-Dehydro-3-deoxy-D-arabino-heptonate 7-phosphate. Phosphoenolpyruvate + D-Erythrose 4-phosphate + H2O <=> 2-Dehydro-3-deoxy-D-arabino-heptonate 7-phosphate + Orthophosphate (R01826, EC 2.5.1.54). Catalysed by 3-deoxy-7-phosphoheptulonate synthase: aroF (KNN16_09295).
(2) 2-Dehydro-3-deoxy-D-arabino-heptonate 7-phosphate <=> 3-Dehydroquinate. 2-Dehydro-3-deoxy-D-arabino-heptonate 7-phosphate <=> 3-Dehydroquinate + Orthophosphate (R03083, EC 4.2.3.4). Catalysed by 3-dehydroquinate synthase: aroB (KNN16_11810).
(3) 3-Dehydroquinate <=> 3-Dehydroshikimate. 3-Dehydroquinate <=> 3-Dehydroshikimate + H2O (R03084, EC 4.2.1.10). Catalysed by 3-dehydroquinate dehydratase II: aroQ (KNN16_01440).
(4) 3-Dehydroshikimate <=> Shikimate. Reaction R02413.
(5) Shikimate <=> Shikimate 3-phosphate. ATP + Shikimate <=> ADP + Shikimate 3-phosphate (R02412, EC 2.7.1.71). Catalysed by shikimate kinase: KNN16_12355.
(6) Shikimate 3-phosphate <=> 5-O-(1-Carboxyvinyl)-3-phosphoshikimate. Phosphoenolpyruvate + Shikimate 3-phosphate <=> Orthophosphate + 5-O-(1-Carboxyvinyl)-3-phosphoshikimate (R03460, EC 2.5.1.19). Catalysed by 3-phosphoshikimate 1-carboxyvinyltransferase: aroA (KNN16_01910).
(7) 5-O-(1-Carboxyvinyl)-3-phosphoshikimate <=> Chorismate. 5-O-(1-Carboxyvinyl)-3-phosphoshikimate <=> Chorismate + Orthophosphate (R01714, EC 4.2.3.5). Catalysed by chorismate synthase: aroC (KNN16_12370).

[Reaction sequence 4 (genes listed for only part of it)]
(1) Oxaloacetate + Acetyl-CoA <=> Citrate. Reaction R00351.
(2) Citrate <=> Isocitrate. Citrate <=> cis-Aconitate + H2O (R01325, EC 4.2.1.3). Catalysed by aconitate hydratase A / 2-methylisocitrate dehydratase: acnA (KNN16_02335). Then: Isocitrate <=> cis-Aconitate + H2O (R01900, EC 4.2.1.3). Catalysed by aconitate hydratase A / 2-methylisocitrate dehydratase: acnA. Alternatively: Citrate <=> Isocitrate (R01324, EC 4.2.1.3). Catalysed by aconitate hydratase A / 2-methylisocitrate dehydratase: acnA.
(3) Isocitrate <=> 2-Oxoglutarate. Isocitrate + NADP+ <=> Oxalosuccinate + NADPH + H+ (R01899, EC 1.1.1.42). Catalysed by isocitrate dehydrogenase: icd (KNN16_04185). Then: Oxalosuccinate <=> 2-Oxoglutarate + CO2 (R00268, EC 1.1.1.42). Catalysed by isocitrate dehydrogenase: icd. Alternatively: Isocitrate + NADP+ <=> 2-Oxoglutarate + CO2 + NADPH + H+ (R00267, EC 1.1.1.42). Catalysed by isocitrate dehydrogenase: icd.

[Reaction sequence 5 (genes listed for only part of it)]
(1) 2-Oxoglutarate + Enzyme N6-(lipoyl)lysine => [Dihydrolipoyllysine-residue succinyltransferase] S-succinyldihydrolipoyllysine. Reaction R00621 then R03316 or R01700.
(2) [Dihydrolipoyllysine-residue succinyltransferase] S-succinyldihydrolipoyllysine => Succinyl-CoA + Enzyme N6-(dihydrolipoyl)lysine. Reaction R02570.
(3) Enzyme N6-(dihydrolipoyl)lysine <=> Enzyme N6-(lipoyl)lysine. Enzyme N6-(dihydrolipoyl)lysine + NAD+ <=> Enzyme N6-(lipoyl)lysine + NADH + H+ (R07618, EC 1.8.1.4). Catalysed by dihydrolipoyl dehydrogenase: lpdA (KNN16_02310).
* Alternative to steps 1-2: 2-Oxoglutarate <=> Succinyl-CoA. 2 Reduced ferredoxin + Succinyl-CoA + CO2 + 2 H+ <=> 2 Oxidized ferredoxin + 2-Oxoglutarate + CoA (R01197, EC 1.2.7.11, 1.2.7.3). Catalysed by 2-oxoglutarate/2-oxoacid ferredoxin oxidoreductase subunit alpha: KNN16_01695, KNN16_03320, KNN16_09655; 2-oxoglutarate/2-oxoacid ferredoxin oxidoreductase subunit beta: KNN16_03325, KNN16_09650.
(4) Succinyl-CoA <=> Succinate. ATP + Succinate + CoA <=> ADP + Orthophosphate + Succinyl-CoA (R00405, EC 6.2.1.5). Catalysed by succinyl-CoA synthetase alpha subunit: sucD (KNN16_04115); succinyl-CoA synthetase beta subunit: sucC (KNN16_04100).
(5) Succinate <=> Fumarate. Quinone + Succinate <=> Hydroquinone + Fumarate (R02164, EC 1.3.5.1). Catalysed by succinate dehydrogenase iron-sulfur subunit: KNN16_13515; succinate dehydrogenase cytochrome b subunit: sdhC (KNN16_13520).
(6) Fumarate <=> (S)-Malate. (S)-Malate <=> Fumarate + H2O (R01082, EC 4.2.1.2). Catalysed by fumarate hydratase, class II: KNN16_07450.
(7) (S)-Malate <=> Oxaloacetate. (S)-Malate + NAD+ <=> Oxaloacetate + NADH + H+ (R00342, EC 1.1.1.37). Catalysed by malate dehydrogenase: mdh (KNN16_00015).

[Reaction sequence 6]
(1) L-Glutamate <=> N-Acetyl-L-glutamate. Acetyl-CoA + L-Glutamate <=> CoA + N-Acetyl-L-glutamate (R00259, EC 2.3.1.1). Catalysed by glutamate N-acetyltransferase / amino-acid N-acetyltransferase: argJ (KNN16_03725).
(2) N-Acetyl-L-glutamate <=> N-Acetyl-L-glutamate 5-phosphate. ATP + N-Acetyl-L-glutamate <=> ADP + N-Acetyl-L-glutamate 5-phosphate (R02649, EC 2.7.2.8). Catalysed by acetylglutamate kinase: argB (KNN16_10030).
(3) N-Acetyl-L-glutamate 5-phosphate <=> N-Acetyl-L-glutamate 5-semialdehyde. N-Acetyl-L-glutamate 5-semialdehyde + Orthophosphate + NADP+ <=> N-Acetyl-L-glutamate 5-phosphate + NADPH + H+ (R03443, EC 1.2.1.38). Catalysed by N-acetyl-gamma-glutamyl-phosphate reductase: argC (KNN16_10025).
(4) N-Acetyl-L-glutamate 5-semialdehyde <=> N-Acetylornithine. N-Acetylornithine + 2-Oxoglutarate <=> N-Acetyl-L-glutamate 5-semialdehyde + L-Glutamate (R02283, EC 2.6.1.11). Catalysed by acetylornithine/N-succinyldiaminopimelate aminotransferase: KNN16_10035.
(5) N-Acetylornithine <=> L-Ornithine. N-Acetylornithine + L-Glutamate <=> L-Ornithine + N-Acetyl-L-glutamate (R02282, EC 2.3.1.35). Catalysed by glutamate N-acetyltransferase / amino-acid N-acetyltransferase: argJ.

[Reaction sequence 7 (genes listed for only part of it)]
(1) Acetyl-CoA + Oxaloacetate <=> Citrate. Reaction R00351.
(2) Citrate <=> cis-Aconitate. Reaction R01325 (acnA), as in step 2 of reaction sequence 4.
(3) cis-Aconitate <=> Isocitrate. Reaction R01900 (acnA), as in step 2 of reaction sequence 4.
(4) Isocitrate <=> Glyoxylate. Isocitrate <=> Succinate + Glyoxylate (R00479, EC 4.1.3.1). Catalysed by isocitrate/methylisocitrate lyase: aceA (KNN16_07645).
(5) Acetyl-CoA + Glyoxylate <=> (S)-Malate. (S)-Malate + CoA <=> Acetyl-CoA + H2O + Glyoxylate (R00472, EC 2.3.3.9). Catalysed by malate synthase: aceB (KNN16_07640).
(6) (S)-Malate <=> Oxaloacetate. Reaction R00342 (mdh), as in step 7 of reaction sequence 5.

[Reaction sequence 8]
(1) beta-D-Glucose 6-phosphate <=> D-Glucono-1,5-lactone 6-phosphate. beta-D-Glucose 6-phosphate + NADP+ <=> D-Glucono-1,5-lactone 6-phosphate + NADPH + H+ (R02736, EC 1.1.1.363, 1.1.1.49). Catalysed by glucose-6-phosphate 1-dehydrogenase: zwf (KNN16_04445). Alternatively: beta-D-Glucose 6-phosphate + NAD+ <=> D-Glucono-1,5-lactone 6-phosphate + NADH + H+ (R10907, EC 1.1.1.363). Catalysed by glucose-6-phosphate 1-dehydrogenase: zwf.
(2) D-Glucono-1,5-lactone 6-phosphate <=> 6-Phospho-D-gluconate. D-Glucono-1,5-lactone 6-phosphate + H2O <=> 6-Phospho-D-gluconate (R02035, EC 3.1.1.31). Catalysed by 6-phosphogluconolactonase: pgl (KNN16_04440).
(3) 6-Phospho-D-gluconate <=> D-Ribulose 5-phosphate. 6-Phospho-D-gluconate + NADP+ <=> D-Ribulose 5-phosphate + CO2 + NADPH + H+ (R01528, EC 1.1.1.44). Catalysed by 6-phosphogluconate dehydrogenase: gndA (KNN16_03905). Alternatively: 6-Phospho-D-gluconate + NAD+ <=> D-Ribulose 5-phosphate + CO2 + NADH + H+ (R10221, EC 1.1.1.343). Catalysed by 6-phosphogluconate dehydrogenase: gndA.

[Reaction sequence 9 (genes listed for only part of it)]
(1) L-Histidine <=> Urocanate. L-Histidine <=> Urocanate + Ammonia (R01168, EC 4.3.1.3). Catalysed by histidine ammonia-lyase: hutH (KNN16_02430).
(2) Urocanate <=> 4-Imidazolone-5-propanoate. 4-Imidazolone-5-propanoate <=> Urocanate + H2O (R02914, EC 4.2.1.49). Catalysed by urocanate hydratase: hutU (KNN16_06210).
(3) 4-Imidazolone-5-propanoate <=> N-Formimino-L-glutamate. 4-Imidazolone-5-propanoate + H2O <=> N-Formimino-L-glutamate (R02288, EC 3.5.2.7). Catalysed by imidazolonepropionase: hutI (KNN16_06205).
(4) N-Formimino-L-glutamate <=> N-Formyl-L-glutamate. Reaction R02286.
(5) N-Formyl-L-glutamate <=> L-Glutamate. Reaction R00525.
* Alternative to steps 4-5: N-Formimino-L-glutamate <=> L-Glutamate. N-Formimino-L-glutamate + H2O <=> L-Glutamate + Formamide (R02285, EC 3.5.3.8). Catalysed by formiminoglutamase: hutG (KNN16_13330).

[Reaction sequence 10 (genes listed for only part of it)]
(1) Pantothenate <=> D-4'-Phosphopantothenate. Reaction R03018.
(2) D-4'-Phosphopantothenate <=> (R)-4'-Phosphopantothenoyl-L-cysteine. CTP + D-4'-Phosphopantothenate + L-Cysteine <=> CMP + Diphosphate + (R)-4'-Phosphopantothenoyl-L-cysteine (R04231, EC 6.3.2.5). Catalysed by phosphopantothenoylcysteine decarboxylase / phosphopantothenate---cysteine ligase: coaBC (KNN16_05440).
(3) (R)-4'-Phosphopantothenoyl-L-cysteine <=> Pantetheine 4'-phosphate. (R)-4'-Phosphopantothenoyl-L-cysteine <=> Pantetheine 4'-phosphate + CO2 (R03269, EC 4.1.1.36). Catalysed by phosphopantothenoylcysteine decarboxylase / phosphopantothenate---cysteine ligase: coaBC.
(4) Pantetheine 4'-phosphate <=> Dephospho-CoA. ATP + Pantetheine 4'-phosphate <=> Diphosphate + Dephospho-CoA (R03035, EC 2.7.7.3). Catalysed by pantetheine-phosphate adenylyltransferase: coaD (KNN16_13760).
(5) Dephospho-CoA <=> CoA. ATP + Dephospho-CoA <=> ADP + CoA (R00130, EC 2.7.1.24). Catalysed by dephospho-CoA kinase: coaE (KNN16_10825).

[Reaction sequence 11]
(1) 3-Methyl-2-oxobutanoic acid + Acetyl-CoA <=> alpha-Isopropylmalate. alpha-Isopropylmalate + CoA <=> Acetyl-CoA + 3-Methyl-2-oxobutanoic acid + H2O (R01213, EC 2.3.3.13). Catalysed by 2-isopropylmalate synthase: cimA (KNN16_14260).
(2) alpha-Isopropylmalate => (2R,3S)-3-Isopropylmalate. alpha-Isopropylmalate <=> 2-Isopropylmaleate + H2O (R03968, EC 4.2.1.33). Catalysed by 3-isopropylmalate/(R)-2-methylmalate dehydratase large subunit: KNN16_06540. Then: (2R,3S)-3-Isopropylmalate <=> 2-Isopropylmaleate + H2O (R04001, EC 4.2.1.33). Catalysed by 3-isopropylmalate/(R)-2-methylmalate dehydratase large subunit: KNN16_06540.
(3) (2R,3S)-3-Isopropylmalate <=> 4-Methyl-2-oxopentanoate. (2R,3S)-3-Isopropylmalate + NAD+ <=> (2S)-2-Isopropyl-3-oxosuccinate + NADH + H+ (R04426, EC 1.1.1.85). Catalysed by 3-isopropylmalate dehydrogenase: leuB (KNN16_14255). Then: 4-Methyl-2-oxopentanoate + CO2 <=> (2S)-2-Isopropyl-3-oxosuccinate (R01652). Non-enzymatic.

[Reaction sequence 12 (genes listed for only part of it)]
(1) Pyruvate + Thiamin diphosphate => 2-(alpha-Hydroxyethyl)thiamine diphosphate. Pyruvate + Thiamin diphosphate <=> 2-(alpha-Hydroxyethyl)thiamine diphosphate + CO2 (R00014, EC 1.2.4.1, 2.2.1.6). Catalysed by pyruvate dehydrogenase E1 component subunit alpha: pdhA (KNN16_00555); pyruvate dehydrogenase E1 component subunit beta: KNN16_00560; acetolactate synthase I/III small subunit: ilvN.
(2) 2-(alpha-Hydroxyethyl)thiamine diphosphate + Enzyme N6-(lipoyl)lysine <=> [Dihydrolipoyllysine-residue acetyltransferase] S-acetyldihydrolipoyllysine + Thiamin diphosphate (R03270, EC 1.2.4.1). Catalysed by pyruvate dehydrogenase E1 component subunit alpha: pdhA; pyruvate dehydrogenase E1 component subunit beta: KNN16_00560.
(3) [Dihydrolipoyllysine-residue acetyltransferase] S-acetyldihydrolipoyllysine => Acetyl-CoA + Enzyme N6-(dihydrolipoyl)lysine. Reaction R02569.
* Alternative to steps 1-3: Pyruvate <=> Acetyl-CoA. Pyruvate + CoA + NAD+ <=> Acetyl-CoA + CO2 + NADH + H+ (R00209, EC 1.2.1.104). Catalysed by pyruvate dehydrogenase E1 component subunit alpha: pdhA; pyruvate dehydrogenase E1 component subunit beta: KNN16_00560; dihydrolipoyl dehydrogenase: lpdA. Alternatively: 2 Reduced ferredoxin + Acetyl-CoA + CO2 + 2 H+ <=> 2 Oxidized ferredoxin + Pyruvate + CoA (R01196, EC 1.2.7.1, 1.2.7.11). Catalysed by pyruvate ferredoxin oxidoreductase alpha subunit: KNN16_09670; pyruvate ferredoxin oxidoreductase beta subunit: KNN16_09675; 2-oxoglutarate/2-oxoacid ferredoxin oxidoreductase subunit alpha: KNN16_01695, KNN16_03320, KNN16_09655; 2-oxoglutarate/2-oxoacid ferredoxin oxidoreductase subunit beta: KNN16_03325, KNN16_09650; pyruvate-ferredoxin/flavodoxin oxidoreductase: nifJ (KNN16_09615). Alternatively: Pyruvate + CoA + Oxidized flavodoxin <=> Acetyl-CoA + CO2 + Reduced flavodoxin (R10866, EC 1.2.8.1). Catalysed by pyruvate-ferredoxin/flavodoxin oxidoreductase: nifJ.
(4) Enzyme N6-(dihydrolipoyl)lysine <=> Enzyme N6-(lipoyl)lysine. Reaction R07618 (lpdA), as in step 3 of reaction sequence 5.

[Reaction sequence 13]
(1) D-Glucose 1-phosphate <=> dTDP-glucose. dTTP + D-Glucose 1-phosphate <=> Diphosphate + dTDP-glucose (R02328, EC 2.7.7.24). Catalysed by glucose-1-phosphate thymidylyltransferase: KNN16_08920, KNN16_10140.
(2) dTDP-glucose <=> dTDP-4-oxo-6-deoxy-D-glucose. dTDP-glucose <=> dTDP-4-oxo-6-deoxy-D-glucose + H2O (R06513, EC 4.2.1.46). Catalysed by dTDP-glucose 4,6-dehydratase: rfbB (KNN16_08460), KNN16_09025.
(3) dTDP-4-oxo-6-deoxy-D-glucose <=> dTDP-4-dehydro-beta-L-rhamnose (R06514, EC 5.1.3.13). Catalysed by dTDP-4-dehydrorhamnose 3,5-epimerase: KNN16_12350.
(4) dTDP-4-dehydro-beta-L-rhamnose <=> dTDP-L-rhamnose. dTDP-L-rhamnose + NADP+ <=> dTDP-4-dehydro-beta-L-rhamnose + NADPH + H+ (R02777, EC 1.1.1.133). Catalysed by dTDP-4-dehydrorhamnose reductase: rfbD (KNN16_00490), rfbD (KNN16_14005).

[Reaction sequence 14]
(1) Octanoyl-[acp] <=> [Lipoyl-carrier protein E2]-N6-octanoyl-L-lysine. Octanoyl-[acp] + Lipoyl-carrier protein E2 <=> [Lipoyl-carrier protein E2]-N6-octanoyl-L-lysine + Acyl-carrier protein (R12427, EC 2.3.1.181). Catalysed by lipoyl(octanoyl) transferase: lipB (KNN16_10845).
(2) [Lipoyl-carrier protein E2]-N6-octanoyl-L-lysine <=> Enzyme N6-(dihydrolipoyl)lysine. [Lipoyl-carrier protein E2]-N6-octanoyl-L-lysine + [Fe-S] cluster scaffold protein carrying a [4Fe-4S]2+ cluster + 2 S-Adenosyl-L-methionine + 2 Reduced [2Fe-2S] ferredoxin + 8 H+ <=> Enzyme N6-(dihydrolipoyl)lysine + [Fe-S] cluster scaffold protein + 2 Hydrogen sulfide + 4 Fe2+ + 2 L-Methionine + 2 5'-Deoxyadenosine + 2 Oxidized [2Fe-2S] ferredoxin (R12423, EC 2.8.1.8). Catalysed by lipoyl synthase: lipA (KNN16_13420).
(3) From the substrate of step 1: Octanoyl-[acp] <=> [Glycine cleavage system H]-N6-octanoyl-L-lysine. Octanoyl-[acp] + Glycine cleavage system H <=> [Glycine cleavage system H]-N6-octanoyl-L-lysine + Acyl-carrier protein (R12428, EC 2.3.1.181). Catalysed by lipoyl(octanoyl) transferase: lipB.
(4) [Glycine cleavage system H]-N6-octanoyl-L-lysine <=> Dihydrolipoylprotein. [Glycine cleavage system H]-N6-octanoyl-L-lysine + [Fe-S] cluster scaffold protein carrying a [4Fe-4S]2+ cluster + 2 S-Adenosyl-L-methionine + 2 Reduced [2Fe-2S] ferredoxin + 8 H+ <=> Dihydrolipoylprotein + [Fe-S] cluster scaffold protein + 2 Hydrogen sulfide + 4 Fe2+ + 2 L-Methionine + 2 5'-Deoxyadenosine + 2 Oxidized [2Fe-2S] ferredoxin (R12424, EC 2.8.1.8). Catalysed by lipoyl synthase: lipA.

[Reaction sequence 15 (genes listed for only part of it)]
(1) IMP <=> N6-(1,2-Dicarboxyethyl)-AMP. Reaction R01135.
(2) N6-(1,2-Dicarboxyethyl)-AMP <=> AMP. N6-(1,2-Dicarboxyethyl)-AMP <=> Fumarate + AMP (R01083, EC 4.3.2.2). Catalysed by adenylosuccinate lyase: purB (KNN16_01885).
(3) AMP <=> ADP. ATP + AMP <=> 2 ADP (R00127, EC 2.7.4.3). Catalysed by adenylate kinase: KNN16_00725.
(4) ADP <=> ATP. ATP + NDP <=> ADP + Nucleoside triphosphate (R00331, EC 2.7.4.6). Catalysed by nucleoside-diphosphate kinase: ndk (KNN16_05155).

[Reaction sequence 16 (genes listed for only part of it)]
(1) D-Fructose 6-phosphate + D-Glyceraldehyde 3-phosphate <=> D-Erythrose 4-phosphate + D-Xylulose 5-phosphate (R01067, EC 2.2.1.1). Catalysed by transketolase: tkt (KNN16_12385).
(2) D-Erythrose 4-phosphate + D-Fructose 6-phosphate <=> Sedoheptulose 7-phosphate + D-Glyceraldehyde 3-phosphate. Sedoheptulose 7-phosphate + D-Glyceraldehyde 3-phosphate <=> D-Erythrose 4-phosphate + D-Fructose 6-phosphate (R08575, EC 2.2.1.2). Catalysed by transaldolase: tal (KNN16_04820).
(3) Sedoheptulose 7-phosphate + D-Glyceraldehyde 3-phosphate <=> D-Ribose 5-phosphate + D-Xylulose 5-phosphate (R01641, EC 2.2.1.1). Catalysed by transketolase: tkt.
(4) D-Xylulose 5-phosphate <=> D-Ribulose 5-phosphate. Reaction R01529.
(5) D-Ribulose 5-phosphate <=> D-Ribose 5-phosphate. Reaction R01056.

[Reaction sequence 17]
(1) (S)-Malate <=> Pyruvate + CO2. (S)-Malate + NADP+ <=> Pyruvate + CO2 + NADPH + H+ (R00216, EC 1.1.1.40). Catalysed by malate dehydrogenase (oxaloacetate-decarboxylating)(NADP+): KNN16_06870.
(2) Pyruvate <=> Phosphoenolpyruvate. ATP + Pyruvate + Orthophosphate <=> AMP + Phosphoenolpyruvate + Diphosphate (R00206, EC 2.7.9.1). Catalysed by pyruvate, orthophosphate dikinase: ppdK (KNN16_04905).

[Reaction sequence 18 (genes listed for only part of it)]
(1) 5-Phospho-alpha-D-ribose 1-diphosphate + L-Glutamine <=> 5-Phosphoribosylamine. 5-Phosphoribosylamine + Diphosphate + L-Glutamate <=> L-Glutamine + 5-Phospho-alpha-D-ribose 1-diphosphate + H2O (R01072, EC 2.4.2.14). Catalysed by amidophosphoribosyltransferase: purF (KNN16_06375).
(2) 5-Phosphoribosylamine <=> 5'-Phosphoribosylglycinamide. ATP + 5-Phosphoribosylamine + Glycine <=> ADP + Orthophosphate + 5'-Phosphoribosylglycinamide (R04144, EC 6.3.4.13). Catalysed by phosphoribosylamine---glycine ligase: purD (KNN16_06370).
(3) 5'-Phosphoribosylglycinamide <=> 5'-Phosphoribosyl-N-formylglycinamide. 10-Formyltetrahydrofolate + 5'-Phosphoribosylglycinamide <=> Tetrahydrofolate + 5'-Phosphoribosyl-N-formylglycinamide (R04325, EC 2.1.2.2). Catalysed by phosphoribosylglycinamide formyltransferase: purN (KNN16_06360).
(4) 5'-Phosphoribosyl-N-formylglycinamide <=> 2-(Formamido)-N1-(5'-phosphoribosyl)acetamidine. ATP + 5'-Phosphoribosyl-N-formylglycinamide + L-Glutamine + H2O <=> ADP + Orthophosphate + 2-(Formamido)-N1-(5'-phosphoribosyl)acetamidine + L-Glutamate (R04463, EC 6.3.5.3). Catalysed by phosphoribosylformylglycinamidine synthase subunit PurSL: purL (KNN16_06390).
(5) 2-(Formamido)-N1-(5'-phosphoribosyl)acetamidine <=> Aminoimidazole ribotide. ATP + 2-(Formamido)-N1-(5'-phosphoribosyl)acetamidine <=> ADP + Orthophosphate + Aminoimidazole ribotide (R04208, EC 6.3.3.1). Catalysed by phosphoribosylformylglycinamidine cyclo-ligase: purM (KNN16_06365).
(6) Aminoimidazole ribotide <=> 5-Carboxyamino-1-(5-phospho-D-ribosyl)imidazole. Reaction R07404.
(7) 5-Carboxyamino-1-(5-phospho-D-ribosyl)imidazole <=> 1-(5-Phospho-D-ribosyl)-5-amino-4-imidazolecarboxylate. Reaction R07405.
(8) 1-(5-Phospho-D-ribosyl)-5-amino-4-imidazolecarboxylate <=> 1-(5'-Phosphoribosyl)-5-amino-4-(N-succinocarboxamide)-imidazole. Reaction R04591.
(9) 1-(5'-Phosphoribosyl)-5-amino-4-(N-succinocarboxamide)-imidazole <=> 1-(5'-Phosphoribosyl)-5-amino-4-imidazolecarboxamide. 1-(5'-Phosphoribosyl)-5-amino-4-(N-succinocarboxamide)-imidazole <=> Fumarate + 1-(5'-Phosphoribosyl)-5-amino-4-imidazolecarboxamide (R04559, EC 4.3.2.2). Catalysed by adenylosuccinate lyase: purB.
(10) 1-(5'-Phosphoribosyl)-5-amino-4-imidazolecarboxamide <=> 1-(5'-Phosphoribosyl)-5-formamido-4-imidazolecarboxamide. 10-Formyltetrahydrofolate + 1-(5'-Phosphoribosyl)-5-amino-4-imidazolecarboxamide <=> Tetrahydrofolate + 1-(5'-Phosphoribosyl)-5-formamido-4-imidazolecarboxamide (R04560, EC 2.1.2.3). Catalysed by phosphoribosylaminoimidazolecarboxamide formyltransferase / IMP cyclohydrolase: purH (KNN16_01890).
(11) 1-(5'-Phosphoribosyl)-5-formamido-4-imidazolecarboxamide <=> IMP. IMP + H2O <=> 1-(5'-Phosphoribosyl)-5-formamido-4-imidazolecarboxamide (R01127, EC 3.5.4.10). Catalysed by phosphoribosylaminoimidazolecarboxamide formyltransferase / IMP cyclohydrolase: purH.

[Reaction sequence 19 (genes listed for only part of it)]
(1) L-Glutamate <=> L-Glutamyl-tRNA(Glu). tRNA(Glu) + L-Glutamate + ATP <=> L-Glutamyl-tRNA(Glu) + Diphosphate + AMP (R05578, EC 6.1.1.17). Catalysed by glutamyl-tRNA synthetase: KNN16_13585.
(2) L-Glutamyl-tRNA(Glu) <=> (S)-4-Amino-5-oxopentanoate. L-Glutamyl-tRNA(Glu) + NADPH + H+ <=> (S)-4-Amino-5-oxopentanoate + tRNA(Glu) + NADP+ (R04109, EC 1.2.1.70). Catalysed by glutamyl-tRNA reductase: hemA (KNN16_13685).
(3) (S)-4-Amino-5-oxopentanoate <=> 5-Aminolevulinate. Reaction R02272.
(4) 5-Aminolevulinate <=> Porphobilinogen. 2 5-Aminolevulinate <=> Porphobilinogen + 2 H2O (R00036, EC 4.2.1.24). Catalysed by porphobilinogen synthase: hemB (KNN16_13670).
(5) Porphobilinogen <=> Hydroxymethylbilane. 4 Porphobilinogen + H2O <=> Hydroxymethylbilane + 4 Ammonia (R00084, EC 2.5.1.61). Catalysed by hydroxymethylbilane synthase: hemC (KNN16_13680).
(6) Hydroxymethylbilane <=> Uroporphyrinogen III. Hydroxymethylbilane <=> Uroporphyrinogen III + H2O (R03165, EC 4.2.1.75). Catalysed by uroporphyrinogen III methyltransferase / synthase: KNN16_13675.
(7) Uroporphyrinogen III <=> Coproporphyrinogen III. Reaction R03197.
(8) Coproporphyrinogen III <=> Protoporphyrinogen IX. Reaction R03220 or R06895.
(9) Protoporphyrinogen IX <=> Protoporphyrin. Protoporphyrinogen IX + 3 Oxygen <=> Protoporphyrin + 3 Hydrogen peroxide (R03222, EC 1.3.3.4). Catalysed by protoporphyrinogen/coproporphyrinogen III oxidase: hemG (KNN16_13645).
(10) Protoporphyrin <=> Heme. Protoporphyrin + Fe2+ <=> Heme + 2 H+ (R00310, EC 4.98.1.1). Catalysed by protoporphyrin/coproporphyrin ferrochelatase: hemH (KNN16_13640).

[Reaction sequence 20 (genes listed for only part of it)]
(1) 5-Phospho-alpha-D-ribose 1-diphosphate <=> 1-(5-Phospho-D-ribosyl)-ATP. 1-(5-Phospho-D-ribosyl)-ATP + Diphosphate <=> ATP + 5-Phospho-alpha-D-ribose 1-diphosphate (R01071, EC 2.4.2.17). Catalysed by ATP phosphoribosyltransferase: hisG (KNN16_06260).
(2) 1-(5-Phospho-D-ribosyl)-ATP <=> Phosphoribosyl-AMP. Reaction R04035.
(3) Phosphoribosyl-AMP <=> 5-(5-Phospho-D-ribosylaminoformimino)-1-(5-phosphoribosyl)-imidazole-4-carboxamide. Reaction R04037.
(4) 5-(5-Phospho-D-ribosylaminoformimino)-1-(5-phosphoribosyl)-imidazole-4-carboxamide <=> N-(5'-Phospho-D-1'-ribulosylformimino)-5-amino-1-(5''-phospho-D-ribosyl)-4-imidazolecarboxamide. Reaction R04640.
(5) N-(5'-Phospho-D-1'-ribulosylformimino)-5-amino-1-(5''-phospho-D-ribosyl)-4-imidazolecarboxamide <=> D-erythro-1-(Imidazol-4-yl)glycerol 3-phosphate. N-(5'-Phospho-D-1'-ribulosylformimino)-5-amino-1-(5''-phospho-D-ribosyl)-4-imidazolecarboxamide + L-Glutamine <=> D-erythro-1-(Imidazol-4-yl)glycerol 3-phosphate + 1-(5'-Phosphoribosyl)-5-amino-4-imidazolecarboxamide + L-Glutamate (R04558, EC 4.3.2.10). Catalysed by imidazole glycerol-phosphate synthase subunit HisF: hisF (KNN16_08240); imidazole glycerol-phosphate synthase subunit HisH: hisH (KNN16_08260).
(6) D-erythro-1-(Imidazol-4-yl)glycerol 3-phosphate <=> 3-(Imidazol-4-yl)-2-oxopropyl phosphate. D-erythro-1-(Imidazol-4-yl)glycerol 3-phosphate <=> 3-(Imidazol-4-yl)-2-oxopropyl phosphate + H2O (R03457, EC 4.2.1.19). Catalysed by imidazoleglycerol-phosphate dehydratase: hisB (KNN16_06270).
(7) 3-(Imidazol-4-yl)-2-oxopropyl phosphate <=> L-Histidinol phosphate. L-Histidinol phosphate + 2-Oxoglutarate <=> 3-(Imidazol-4-yl)-2-oxopropyl phosphate + L-Glutamate (R03243, EC 2.6.1.9). Catalysed by histidinol-phosphate aminotransferase: hisC (KNN16_06265).
(8) L-Histidinol phosphate <=> L-Histidinol. Reaction R03013.
(9) L-Histidinol <=> L-Histidinal. L-Histidinol + NAD+ <=> L-Histidinal + NADH + H+ (R03012, EC 1.1.1.23). Catalysed by histidinol dehydrogenase: hisD (KNN16_08225).
(10) L-Histidinal <=> L-Histidine. L-Histidinal + H2O + NAD+ <=> L-Histidine + NADH + H+ (R01163, EC 1.1.1.23). Catalysed by histidinol dehydrogenase: hisD.

[Reaction sequence 21 (genes listed for only part of it)]
(1) L-Glutamyl-tRNA(Glu) <=> (S)-4-Amino-5-oxopentanoate. Reaction R04109 (hemA), as in step 2 of reaction sequence 19.
(2) (S)-4-Amino-5-oxopentanoate <=> 5-Aminolevulinate. Reaction R02272.
(3) 5-Aminolevulinate <=> Porphobilinogen. Reaction R00036 (hemB), as in step 4 of reaction sequence 19.
(4) Porphobilinogen <=> Hydroxymethylbilane. Reaction R00084 (hemC), as in step 5 of reaction sequence 19.
(5) Hydroxymethylbilane <=> Uroporphyrinogen III. Reaction R03165 (KNN16_13675), as in step 6 of reaction sequence 19.
(6) Uroporphyrinogen III <=> Coproporphyrinogen III. Reaction R03197.
(7) Coproporphyrinogen III <=> Coproporphyrin III. Coproporphyrinogen III + 3 Oxygen <=> Coproporphyrin III + 3 Hydrogen peroxide (R04178, EC 1.3.3.15). Catalysed by protoporphyrinogen/coproporphyrinogen III oxidase: hemG.
(8) Coproporphyrin III <=> Fe-coproporphyrin III. Fe-coproporphyrin III + 2 H+ <=> Coproporphyrin III + Fe2+ (R11329, EC 4.99.1.9). Catalysed by protoporphyrin/coproporphyrin ferrochelatase: hemH.
(9) Fe-coproporphyrin III <=> Heme. Reaction R11522.

This pathway is Metabolic pathways - Thermoflexus hugenholtzii.
KEGG pathway thug01100
Class: Pathway map
